One subsystem of miBC2022_Adlercreutzia_murintestinalis_DSM112345-draft (thh32/MiMiC2), a genome-scale metabolic model of an organism or community that the file does not name: 3 reactions and 1 gene.

reaction | equation | compartment | EC | gene rule | PMID
NADPH:oxidized-thioredoxin oxidoreductase | H+ + NADPH + trdox => NADP + trdrd | cytosol | 1.8.1.9, 1.6.4.5 | NODE_6_length_107690_cov_14.744919_92710_91808 | -
L-cysteine,glutathione:NADP+ oxidoreductase (disulfide-forming) | NADPH + S-Glutathionyl-L-cysteine => NADP + L-Cysteine + GSH | cytosol | 1.8.1.9, 1.6.4.5 | NODE_6_length_107690_cov_14.744919_92710_91808 | -
methaneselenol:NADP+ oxidoreductase | 2 H+ + 2 NADPH + Methylselenic acid => 2 H2O + 2 NADP + Methaneselenol | cytosol | 1.8.1.9, 1.6.4.5 | NODE_6_length_107690_cov_14.744919_92710_91808 | -

Subsystem: thioredoxin pathway